Glycine, serine and threonine metabolism in Homo sapiens
Subsystem of blankName (saracardoso/Metabolic_Models), a genome-scale metabolic model of Homo sapiens. It holds 63 reactions and 50 genes.

- ATP + glycerate → 3-phospho-D-glycerate + ADP + H+ in the cytosol. MAR00457 (EC 2.7.1.31), encoded by GLYCTK. PMID 16753811, 216417, 2537226, 6252205.
- 3-phospho-D-glycerate + NAD+ → 3-phosphonooxypyruvate + H+ + NADH in the cytosol. MAR03839 (EC 1.1.1.95), encoded by PHGDH or UBAC2. PMID 14645240. Closed in the default model.
- 3-phosphonooxypyruvate + glutamate → 3-phosphoserine + AKG in the cytosol. MAR03841 (EC 2.6.1.52), encoded by PSAT1. PMID 12633500, 6089514. Closed in the default model.
- 3-phosphoserine + H2O → Pi + serine in the cytosol. MAR03843 (EC 3.1.3.3), encoded by VPS29 or PSPH. PMID 4307821. Closed in the default model.
- serine + THF ⇌ 5,10-methylene-THF + glycine + H2O in the cytosol. MAR03845 (EC 2.1.2.1), encoded by SHMT1. PMID 10762066, 6821365, 8505317.
- glycine + SAM → H+ + SAH + sarcosine in the cytosol. MAR03901 (EC 2.1.1.20), encoded by GNMT. PMID 9597750. Closed in the default model.
- formaldehyde + H+ + NADPH + sarcosine → dimethylglycine + H2O + NADP+ in the cytosol. MAR04700 (EC 1.5.8.4), encoded by PDPR or DMGDH. Closed in the default model.
- arginine + glycine ⇌ guanidinoacetate + ornithine in the cytosol. MAR04582 (EC 2.1.4.1), encoded by GATM. PMID 15465786, 9148748.
- glycine + hexanoyl-CoA → CoA + H+ + Hexanoyl-Glycine in the cytosol. Formation of Hexanoyl-Glycine (EC 2.3.1.13), encoded by GLYAT. PMID 500826, 8283379, 22133302, 8725270. Closed in the default model.
- glycine + Suberyl Coenzyme A → CoA + H+ + Suberyl-Glycine in the cytosol. Formation of Suberyl-Glycine (EC 2.3.1.13), encoded by GLYAT. PMID 2775902, 947635. Closed in the default model.
- serine → H+ + NH3 + pyruvate in the cytosol. MAR03883 (EC 4.3.1.17, 4.3.1.19), encoded by SDS or SDSL or SRR. PMID 4433562. Closed in the default model.
- pyruvate + serine → alanine + hydroxypyruvate in the cytosol. MAR04198 (EC 2.6.1.51), encoded by AGXT. PMID 10347152, 6469715.
- serine → dehydroalanine + H2O in the cytosol. MAR04200 (EC 4.3.1.17, 4.3.1.19), encoded by SDS or SDSL or SRR. PMID 4433562. Closed in the default model.
- dehydroalanine + H2O → H+ + NH3 + pyruvate in the cytosol. MAR03974 (EC 4.3.1.17, 4.3.1.19), encoded by SDS or SDSL or SRR. PMID 15618015, 4156834. Closed in the default model.
- ATP + glycerate → 3-phospho-D-glycerate + ADP + H+ in the mitochondria. MAR00460 (EC 2.7.1.31), encoded by GLYCTK. PMID 16753811, 216417, 2537226, 6252205.
- CoA + H+ + isobutyrylglycine → glycine + isobutyryl-CoA in the mitochondria. MAR03750 (EC 2.3.1.13), encoded by GLYAT or GLYATL2 or GLYATL1. PMID 3707752. Closed in the default model.
- CoA + H+ + isovalerylglycine ⇌ glycine + isovaleryl-CoA in the mitochondria. MAR03771 (EC 2.3.1.13), encoded by GLYAT or GLYATL2 or GLYATL1. PMID 3707752.
- 2-methylbutyryl-CoA + glycine → 2-methylbutyrylglycine + CoA + H+ in the mitochondria. MAR03782 (EC 2.3.1.13), encoded by GLYAT or GLYATL2 or GLYATL1. PMID 3707752. Closed in the default model.
- CoA + L-2-amino-3-oxobutanoic acid ⇌ acetyl-CoA + glycine in the mitochondria. MAR03847 (EC 2.3.1.29), encoded by GCAT.
- acetyl-CoA + glycine → CoA + H+ + Acetyl-Glycine in the mitochondria. Acetylation of Glycine, no gene assigned. PMID 24816252.
- acetyl-CoA + threonine → CoA + H+ + Acetyl-Threonine in the mitochondria. Acetylation of Threonine, no gene assigned. PMID 24816252. Closed in the default model.
- acetyl-CoA + homoserine → CoA + H+ + Acetylhomoserine in the mitochondria. Acetylation of Homoserine, no gene assigned. PMID 24816252. Closed in the default model.
- glycine + H+ + succinyl-CoA → 5-aminolevulinate + CO2 + CoA in the mitochondria. MAR04742 (EC 2.3.1.37), encoded by ALAS1 or ALAS2 or CPNE7. PMID 7592562.
- 5,10-methylene-THF + glycine + H2O ⇌ serine + THF in the mitochondria. MAR04792 (EC 2.1.2.1), encoded by SHMT2. PMID 10762066, 6821365, 8505317.
- S-aminomethyldihydrolipoamide + THF → 5,10-methylene-THF + dihydrolipoamide + H+ + NH3 in the mitochondria. MAR08434 (EC 1.8.1.4, 2.1.2.10), encoded by DLD and GCSH and AMT and GLDC.
- H+ + lipoamide + NADH ⇌ dihydrolipoamide + NAD+ in the mitochondria. MAR06409 (EC 1.8.1.4, 2.1.2.10), encoded by DLD and GCSH and AMT and GLDC. PMID 2643922.
- S-aminomethyldihydrolipoylprotein + THF → 5,10-methylene-THF + dihydrolipoylprotein + H+ + NH3 in the mitochondria. MAR08436 (EC 1.8.1.4, 2.1.2.10), encoded by DLD and GCSH and AMT and GLDC.
- H+ + lipoylprotein + NADH ⇌ dihydrolipoylprotein + NAD+ in the mitochondria. MAR08437 (EC 1.8.1.4, 2.1.2.10), encoded by DLD and GCSH and AMT and GLDC.
- glycine + H+ + lipoamide → CO2 + S-aminomethyldihydrolipoamide in the mitochondria. MAR08433 (EC 1.8.1.4, 2.1.2.10), encoded by DLD and GCSH and AMT and GLDC.
- glycine + H+ + lipoylprotein → CO2 + S-aminomethyldihydrolipoylprotein in the mitochondria. MAR08435 (EC 1.4.4.2), encoded by DLD and GCSH and AMT and GLDC.
- glycine + propanoyl-CoA → CoA + H+ + Propionyl-Glycine in the mitochondria. Formation of Propionyl-Glycine (EC 2.3.1.13), encoded by GLYAT. Closed in the default model.
- glycine + tiglyl-CoA → CoA + H+ + Tiglyl Glycine in the mitochondria. Formation of Tiglylglycine (EC 2.3.1.13), encoded by GLYAT. Closed in the default model.
- FADH2 + methacrylyl-CoA ⇌ FAD + isobutyryl-CoA in the mitochondria. MAR03752 (EC 1.3.8.5), encoded by ACADSB.
- 3-methylcrotonoylglycine + CoA + H+ → 3-methylcrotonyl-CoA + glycine in the mitochondria. MAR03772 (EC 2.3.1.13), encoded by GLYAT or GLYATL2 or GLYATL1. PMID 657530, 11406611. Closed in the default model.
- 3-methylcrotonyl-CoA + FADH2 → FAD + isovaleryl-CoA in the mitochondria. MAR03770 (EC 1.3.8.5), encoded by ACADSB. Closed in the default model.
- 2-methylbutyryl-CoA + FAD ⇌ FADH2 + tiglyl-CoA in the mitochondria. MAR03784 (EC 1.3.8.5), encoded by ACADSB.
- H2O + O2 + sarcosine → formaldehyde + glycine + H2O2 in the peroxisome. MAR03849 (EC 1.5.3.1, 1.5.99.1), encoded by SARDH or PIPOX. Closed in the default model.
- glycine + H2O + O2 → glyoxalate + H+ + H2O2 + NH3 in the peroxisome. MAR04789 (EC 1.4.3.3), encoded by DAO. Closed in the default model.
- alanine + glyoxalate → glycine + pyruvate in the peroxisome. MAR04791 (EC 2.6.1.44), encoded by AGXT.
- pyruvate + serine → alanine + hydroxypyruvate in the peroxisome. MAR04467 (EC 2.6.1.51), encoded by AGXT. Closed in the default model.
- aminoacetone + H2O + O2 → H+ + H2O2 + methylglyoxal + NH3 in the cytosol. MAR03852 (EC 1.4.3.21), encoded by AOC3. Closed in the default model.
- H+ + methylglyoxal + NADH → D-lactaldehyde + NAD+ in the cytosol. MAR03856 (EC 1.1.1.79, 1.1.1.81), encoded by GRHPR.
- H+ + L-2-amino-3-oxobutanoic acid → aminoacetone + CO2 in the mitochondria. MAR03860, no gene assigned.
- 2-amino-3-oxoadipate + CoA → glycine + succinyl-CoA in the mitochondria. MAR03939 (EC 2.3.1.37), encoded by ALAS1 or ALAS2 or CPNE7. PMID 7592562. Closed in the default model.
- H2O + N-acetyl-L-alanine → acetate + alanine in the cytosol. MAR04199 (EC 3.5.1.14), encoded by ABHD14A-ACY1 or ACY1. PMID 9518469. Closed in the default model.
- ATP + creatine ⇌ ADP + creatine-phosphate + H+ in the cytosol. MAR04584 (EC 2.7.3.2), encoded by CKM or CKMT2 or CKB or CKMT1A or CKMT1B.
- choline + NAD+ → betaine_aldehyde + H+ + NADH in the cytosol. MAR04696 (EC 1.1.99.1), encoded by CHDH.
- betaine_aldehyde + H2O + NAD+ → betaine + 2 H+ + NADH in the cytosol. MAR04697 (EC 1.2.1.8), encoded by ALDH7A1. PMID 10505788, 7646513.
- betaine + homocysteine → dimethylglycine + methionine in the cytosol. MAR04699 (EC 2.1.1.5), encoded by BHMT2 or BHMT. Closed in the default model.
- betaine_aldehyde + H2O + NADP+ → betaine + 2 H+ + NADPH in the cytosol. MAR04698 (EC 1.2.1.8), encoded by ALDH7A1. PMID 10505788, 7646513. Closed in the default model.
- alanine + glyoxalate → glycine + pyruvate in the mitochondria. MAR04788 (EC 2.6.1.44), encoded by AGXT2 or AGXT.
- dimethylglycine + FAD + H2O → FADH2 + formaldehyde + sarcosine in the mitochondria. MAR08439 (EC 1.5.8.4), encoded by DMGDH. Closed in the default model.
- choline + FAD → betaine_aldehyde + FADH2 in the mitochondria. MAR08441 (EC 1.1.99.1), encoded by CHDH. Closed in the default model.
- betaine_aldehyde + H2O + NAD+ → betaine + 2 H+ + NADH in the mitochondria. MAR08440 (EC 1.2.1.8), encoded by ALDH7A1. Closed in the default model.
- ATP + homoserine → ADP + H+ + O-phospho-L-homoserine in the cytosol. MAR09718 (EC 2.7.1.39), no gene assigned.
- H2O + O-phospho-L-homoserine → Pi + threonine in the cytosol. MAR09486 (EC 4.2.3.1), encoded by THNSL1.
- threonine → acetaldehyde + glycine in the cytosol. MAR04284, no gene assigned. Closed in the default model.
- threonine → 2-oxobutyrate + H+ + NH3 in the cytosol. MAR04348 (EC 4.3.1.19), encoded by SDS or SDSL. Closed in the default model.
- 2-oxobutyrate + CoA + NAD+ → CO2 + NADH + propanoyl-CoA in the cytosol. MAR08442 (EC 1.2.7.2), no gene assigned. Closed in the default model.
- 6 ATP + 6 glutamate + THF → 6 ADP + 6 H+ + 6 Pi + THF-hexaglutamate in the cytosol. MAR05392 (EC 6.3.2.17), encoded by FPGS. PMID 16859665, 2645826, 2695555, 7027025, 7142207.
- 6 H2O + THF-hexaglutamate → 6 glutamate + THF in the cytosol. MAR05393 (EC 3.4.19.9), encoded by GGH. PMID 12909365, 16859665.
- glyoxalate + H+ + NADPH ⇌ glycolate + NADP+ in the cytosol. MAR07702 (EC 1.1.1.79, 1.1.1.81), encoded by GRHPR.
- glycolate + O2 → glyoxalate + H2O2 in the cytosol. MAR07703 (EC 1.1.3.15), encoded by HAO1 or HAO2. Closed in the default model.